Listeria_monocytogenes_SLCC_2540 (opencobra/cobratoolbox): Bile acid metabolism
Organism: Listeria monocytogenes
4 reactions and 1 gene.

reaction | equation | compartment | EC | gene rule | PMID
Glycochenodeoxycholate hydrolysis by bile salt hydrolase (EC 3.5.1.24) | glycochenodeoxycholate + Water → proton + chenodeoxycholate + Glycine | extracellular space | - | 879089.3.peg.2160 | -
Glycocholate hydrolysis by bile salt hydrolase (EC 3.5.1.24) | glycocholate + Water → proton + Cholate + Glycine | extracellular space | - | 879089.3.peg.2160 | -
Taurochenodeoxycholate hydrolysis by bile salt hydrolase (EC 3.5.1.24, EC 3.5.1.74) | Water + taurochenodeoxycholate → proton + chenodeoxycholate + Taurine | extracellular space | - | 879089.3.peg.2160 | -
Taurocholate hydrolysis by bile salt hydrolase (EC 3.5.1.24) | Water + taurocholate → proton + Cholate + Taurine | extracellular space | - | 879089.3.peg.2160 | -